One subsystem of Vibrionaceae_NWS_MAG_00017_testmultiplegenomes (TheMEMOLab/SalmonMicrobialGenomeAtlas_SMGA), a genome-scale metabolic model of an organism or community that the file does not name: 3 reactions and 6 genes.
The model file names no subsystems; reactions are grouped by the subsystem or pathway that their identifiers have in BiGG, VMH, KEGG or MetaCyc, so a group may be only a fragment of its pathway.

reaction | equation | compartment | EC | gene rule | PMID
thiosulfate cyanide sulfurtranserase | Thiosulfate + Hydrogen cyanide ⇌ H+ + Sulfite + Thiocyanate | cytosol | 2.8.1.1 | Vibrionaceae_NWS_MAG_00017__testmultiplegenomes.RAST.CDS.1777 or Vibrionaceae_NWS_MAG_00017__testmultiplegenomes.RAST.CDS.2092 | -
hydrogen sulfide NADP plus oxidoreductase | 3 H+ + 3 NADPH + Sulfite → 3 H2O + 3 NADP+ + Hydrogen sulfide | cytosol | 1.8.1.2, 1.8.2.2 | Vibrionaceae_NWS_MAG_00017__testmultiplegenomes.RAST.CDS.1055 and Vibrionaceae_NWS_MAG_00017__testmultiplegenomes.RAST.CDS.1056 | -
adenosine 3 5 bisphosphate sulfite oxidized thioredoxin oxidoreductase 3 phosphoadenosine 5 phosphosulfate forming | 3'-Phosphoadenylyl sulfate + Reduced thioredoxin → H+ + Adenosine 3',5'-bisphosphate + Sulfite + Oxidized thioredoxin | cytosol | 1.8.4.8 | Vibrionaceae_NWS_MAG_00017__testmultiplegenomes.RAST.CDS.1057 or Vibrionaceae_NWS_MAG_00017__testmultiplegenomes.RAST.CDS.2034 | -

Genes: Vibrionaceae_NWS_MAG_00017__testmultiplegenomes.RAST.CDS.1055, Vibrionaceae_NWS_MAG_00017__testmultiplegenomes.RAST.CDS.1056, Vibrionaceae_NWS_MAG_00017__testmultiplegenomes.RAST.CDS.1777, Vibrionaceae_NWS_MAG_00017__testmultiplegenomes.RAST.CDS.2092, Vibrionaceae_NWS_MAG_00017__testmultiplegenomes.RAST.CDS.1057, Vibrionaceae_NWS_MAG_00017__testmultiplegenomes.RAST.CDS.2034

Subsystem: Sulfur metabolism